Artificial reactions in Homo sapiens
Subsystem of ecModel_batch (SysBioChalmers/EnzymeConstrained_humanModels), a genome-scale metabolic model of Homo sapiens. It holds 3 reactions.

reaction | equation | compartment | EC | gene rule | PMID
HMR_9725 | NADP+ [cytosol] + NADPH [nucleus] → NADP+ [nucleus] + NADPH [cytosol] | several | - | - | -
HMR_10017 | ATP + 0.1914 margaric acid + 0.1001 myristic acid + 0.0825 oleate + 1.0027 palmitate + 0.3868 pentadecylic acid + sn-glycerol-3-phosphate + 0.2365 stearate → AMP + PPi + phosphatidate | cytosol | - | - | -
(reversible) | NADP+ [nucleus] + NADPH [cytosol] → NADP+ [cytosol] + NADPH [nucleus] | several | - | - | -